Valine, leucine and isoleucine biosynthesis in an organism or community that the file does not name
Subsystem of Pseudomonas_SEED_model (gregmedlock/psy_recon), a genome-scale metabolic model of an organism or community that the file does not name. It holds 8 reactions and 6 genes.
The model file names no subsystems; reactions are grouped by the subsystem or pathway that their identifiers have in BiGG, VMH, KEGG or MetaCyc, so a group may be only a fragment of its pathway.

1. L-Valine:pyruvate aminotransferase (rxn00904_c0), EC 2.6.1.66
   Pyruvate + L-Valine <=> L-Alanine + 3-Methyl-2-oxobutanoate  (cytosol_0)
   Genes: PSPTO_0970

2. acetyl CoA 3 methyl 2 oxobutanoate C acetyltransferase thioester hydrolysing carboxymethyl forming (rxn00902_c0), EC 2.3.3.13, 4.1.3.12
   H2O + Acetyl-CoA + 3-Methyl-2-oxobutanoate => CoA + H+ + 2-Isopropylmalate  (cytosol_0)
   Genes: PSPTO_1444

3. 2-Isopropylmalate hydro-lyase (rxn02789_c0), EC 4.2.1.33
   2-Isopropylmalate <=> H2O + 2-Isopropylmaleate  (cytosol_0)
   Genes: PSPTO_2174 or PSPTO_2173 or (PSPTO_2174 and PSPTO_2173)

4. 3-Isopropylmalate hydro-lyase (rxn02811_c0), EC 4.2.1.33
   3-Isopropylmalate <=> H2O + 2-Isopropylmaleate  (cytosol_0)
   Genes: PSPTO_2174 or PSPTO_2173 or (PSPTO_2174 and PSPTO_2173)

5. 3-Isopropylmalate:NAD+ oxidoreductase (rxn03062_c0), EC 1.1.1.85
   NAD + 3-Isopropylmalate <=> NADH + H+ + 2-isopropyl-3-oxosuccinate  (cytosol_0)
   Genes: PSPTO_2175 or PSPTO_2175

6. 2-Oxo-4-methyl-3-carboxypentanoate decarboxylation (rxn01208_c0)
   H+ + 2-isopropyl-3-oxosuccinate => CO2 + 4MOP  (cytosol_0)
   Genes: PSPTO_2175

7. 2 3 Dihydroxy 3 methylpentanoate hydro lyase (rxn03437_c0), EC 4.2.1.9
   2,3-Dihydroxy-3-methylvalerate => H2O + 3MOP  (cytosol_0)
   Genes: PSPTO_5057

8. 2R 3S 3 methylmalate NAD plus oxidoreductase (rxn00735_c0), EC 1.1.1.85
   NADH + CO2 + 2-Oxobutyrate <=> NAD + D-erythro-3-Methylmalate  (cytosol_0)
   Genes: PSPTO_2175